A KEGG organism pathway
Organism: Kitasatospora sp. CMC57 (Prokaryotes > Bacteria > Actinomycetota > Kitasatospora)
The steps and any description are KEGG's general ones. This genome's genes are matched to them by orthology.
Only part of this genome's gene assignments is listed here.

## Reactions
  Long-chain trans-2-enoyl-[acyl-carrier protein] => Long-chain acyl-[acyl-carrier protein]. Long-chain acyl-[acyl-carrier protein] + NAD+ <=> Long-chain trans-2-enoyl-[acyl-carrier protein] + NADH + H+ (R13261, EC 1.3.1.118). Catalysed by meromycolic acid enoyl-[acyl-carrier protein] reductase: fabI (KCMC57_up17700).
  Very-long-chain trans-2-enoyl-[acyl-carrier protein] => Very-long-chain acyl-[acyl-carrier protein]. Very-long-chain acyl-[acyl-carrier protein] + NAD+ <=> Very-long-chain trans-2-enoyl-[acyl-carrier protein] + NADH + H+ (R13265, EC 1.3.1.118). Catalysed by meromycolic acid enoyl-[acyl-carrier protein] reductase: fabI.
  Ultra-long-chain mono-unsaturated trans-2-enoyl-[acyl-carrier protein] => Ultra-long-chain mono-unsaturated acyl-[acyl-carrier protein]. Ultra-long-chain mono-unsaturated acyl-[acyl-carrier protein] + NAD+ <=> Ultra-long-chain mono-unsaturated trans-2-enoyl-[acyl-carrier protein] + NADH + H+ (R13269, EC 1.3.1.118). Catalysed by meromycolic acid enoyl-[acyl-carrier protein] reductase: fabI.
  Ultra-long-chain di-unsaturated trans-2-enoyl-[acyl-carrier protein] => Ultra-long-chain di-unsaturated acyl-[acyl-carrier protein]. Ultra-long-chain di-unsaturated acyl-[acyl-carrier protein] + NAD+ <=> Ultra-long-chain di-unsaturated trans-2-enoyl-[acyl-carrier protein] + NADH + H+ (R13273, EC 1.3.1.118). Catalysed by meromycolic acid enoyl-[acyl-carrier protein] reductase: fabI.

The pathway described above: Mycolic acid biosynthesis - Kitasatospora sp. CMC57
KEGG pathway kic00074
Class: Metabolism > Lipid metabolism

Mycolic acids are alpha-alkyl, beta-hydroxy long-chain fatty acids, which are essential components of the cell walls of mycobacteria and related bacteria such as Nocardia and Rhodococcus. The structures of mycolic acids are composed of a meromycolic chain and an alpha-branch. Functional groups and carbon chain lengths vary depending on the genus, species and strain levels of bacteria. Corynebacteria also synthesize mycolic acids, called corynomycolic acids, which are shorter and less modified than mycobacterial mycolic acids. In mycobacteria, the biosynthetic pathway starts with de novo synthesis and elongation of fatty acids by FAS I and FAS II, respectively. FAS II products undergo further elongation, desaturation and modification to produce meromycolic acids, while carboxylation of very-long-chain acyl-CoA further elongated by FAS I yields carboxyacyl-CoA (alpha-branch). Mycolic beta-ketoester formed by condensation of the activated meromycolic chain and the carboxylated acyl chain, upon reduction, leads to the mature mycolate, TMM (trehalose monomycolate). Mycolyltransferase (Ag85) then catalyzes the transfer of a mycolate from TMM to the cell wall arabinogalactan and to other TMMs to form mAGP and TDM (trehalose dimycolate), respectively.
